Gut microbiome atlas model msp_1475: Histidine metabolism
Organism: Bacteroidales bacterium M1 (metagenomic species pangenome msp_1475)
10 reactions.
The model file names no subsystems; reactions are grouped by the subsystem or pathway that their identifiers have in BiGG, VMH, KEGG or MetaCyc, so a group may be only a fragment of its pathway.

1. 1-(5-Phospho-D-ribosyl)-ATP:pyrophosphate phosphoribosyl-transferase, EC 2.4.2.17
   ATP + PRPP -> PPi + Phosphoribosyl-ATP  (cytosol)

2. L-Histidine ammonia-lyase, EC 4.3.1.3
   L-Histidine <-> NH3 + Urocanate  (cytosol)

3. 4-imidazolone-5-propanoate amidohydrolase, EC 3.5.2.7
   H2O + 4-Imidazolone-5-propanoate -> N-Formimino-L-glutamate  (cytosol)

4. 5-Formiminotetrahydrofolate:L-glutamate N-formiminotransferase, EC 2.1.2.5
   L-Glutamate + 5-Formiminotetrahydrofolate <-> Tetrahydrofolate + N-Formimino-L-glutamate  (cytosol)

5. 4,5-Dihydro-4-oxo-5-imidazolepropanoate hydro-lyase, EC 4.2.1.49
   4-Imidazolone-5-propanoate -> H2O + Urocanate  (cytosol)

6. L-Histidinol-phosphate phosphohydrolase, EC 3.1.3.15
   H2O + L-histidinol-phosphate -> Phosphate + H+ + L-Histidinol  (cytosol)

7. 5-Amino-2-oxopentanoate:2-oxoglutarate aminotransferase, EC 2.6.1.9
   2-Oxoglutarate + L-histidinol-phosphate <-> L-Glutamate + imidazole acetol-phosphate  (cytosol)

8. N-(5'-Phospho-D-ribosylformimino)-5-amino-1-, EC 5.3.1.16
   phosphoribosylformiminoaicar-phosphate <-> phosphoribulosylformimino-AICAR-phosphate  (cytosol)

9. Imidazole-glycerol-3-phosphate synthase, EC 2.4.2.-, 4.1.3.-, 4.3.2.10
   L-Glutamine + phosphoribulosylformimino-AICAR-phosphate -> L-Glutamate + H+ + D-erythro-imidazol-glycerol-phosphate + AICAR  (cytosol)

10. D-erythro-1-(Imidazol-4-yl)glycerol 3-phosphate hydro-lyase, EC 4.2.1.19
   D-erythro-imidazol-glycerol-phosphate -> H2O + imidazole acetol-phosphate  (cytosol)